Path2Models BMID000000141065: Purine metabolism
Organism: Enterobacter cloacae EcWSU1
106 reactions and 142 genes.
The model assigns no subsystems; reactions are grouped by the KEGG pathway of their KEGG reaction, so a group may be only a fragment of its pathway. Arrows are two-way because the pipeline did not curate directions.

- pyruvate + ATP <-> H(+) + ADP + phosphoenolpyruvate in the intracellular. ATP:pyruvate 2-O-phosphotransferase (EC 2.7.1.40), encoded by EcWSU1_01868 or EcWSU1_02779 or EcWSU1_03334 or MetaCyc_GHCE_1914_MONOMER or MetaCyc_GHCE_2830_MONOMER.
- H(+) + pyruvate + GTP <-> H(+) + GDP(2-) + phosphoenolpyruvate in the intracellular. GTP:pyruvate 2-O-phosphotransferase (EC 2.7.1.40), encoded by EcWSU1_01868 or EcWSU1_02779 or EcWSU1_03334.
- thioredoxin + GDP(2-) <-> thioredoxin disulfide + H2O + dGDP in the intracellular. 2'-Deoxyguanosine 5'-diphosphate:oxidized-thioredoxin 2'-oxidoreductase (EC 1.17.4.1), encoded by EcWSU1_03123 or EcWSU1_03124 or EcWSU1_03490 or EcWSU1_03491 or MetaCyc_GHCE_3182_MONOMER or MetaCyc_GHCE_3183_MONOMER or MetaCyc_GHCE_3560_MONOMER or MetaCyc_GHCE_3561_MONOMER.
- dGDP + ADP <-> ATP + dGMP(2-) in the intracellular. ATP:dGMP phosphotransferase (EC 2.7.4.12, 2.7.4.8), encoded by EcWSU1_00092.
- H2O + dGMP(2-) <-> 2'-deoxyguanosine + phosphate in the intracellular. 2'-Deoxyguanosine 5'-monophosphate phosphohydrolase (EC 3.1.3.2, 3.1.3.31, 3.1.3.5, 3.1.3.6, 3.6.1.11), encoded by EcWSU1_00585 or EcWSU1_01016 or EcWSU1_03164 or EcWSU1_03566.
- guanine + 2-deoxy-alpha-D-ribose 1-phosphate(2-) <-> 2'-deoxyguanosine + phosphate in the intracellular. Deoxyguanosine:orthophosphate ribosyltransferase (EC 2.4.2.1, 2.4.2.4), encoded by EcWSU1_00596.
- H2O + dGTP(3-) <-> H(+) + triphosphate(4-) + 2'-deoxyguanosine in the intracellular. dGTP triphosphohydrolase (EC 3.1.5.1), encoded by EcWSU1_00771 or MetaCyc_GHCE_792_MONOMER.
- H(+) + dGMP(2-) + ADP <-> ATP + 2'-deoxyguanosine in the intracellular. ATP:deoxyguanosine 5'-phosphotransferase (EC 2.7.1.113, 2.7.1.74), encoded by EcWSU1_00585 or EcWSU1_01016 or EcWSU1_03164 or EcWSU1_03566.
- H2O + dGTP(3-) <-> H(+) + diphosphate(3-) + dGMP(2-) in the intracellular. 2'-Deoxyguanosine 5'-triphosphate diphosphohydrolase (EC 3.5.4.25, 3.6.1.-, 3.6.1.19, 3.6.1.23, 3.6.1.55, 3.6.1.56), encoded by EcWSU1_03754.
- H2O + L-glutamine zwitterion + 5-phosphoribosyl diphosphate <-> diphosphate(3-) + 5-phosphonato-D-ribosylaminium(1-) + L-glutamate in the intracellular. 5-phosphoribosylamine:diphosphate phospho-alpha-D-ribosyltransferase (glutamate-amidating) (EC 2.4.2.14), encoded by EcWSU1_03191 or MetaCyc_GHCE_3250_MONOMER.
- H2O + 5'-xanthylate(2-) + ATP + L-glutamine zwitterion <-> 2 H(+) + diphosphate(3-) + GMP(3-) + AMP + L-glutamate in the intracellular. Xanthosine-5'-phosphate:L-glutamine amido-ligase (AMP-forming) (EC 6.3.4.1, 6.3.5.2), encoded by EcWSU1_03319 or MetaCyc_GHCE_80_MONOMER or MetaCyc_GHCE_865_MONOMER or MetaCyc_GHCE_3385_MONOMER.
- H2O + ATP + L-glutamine zwitterion + N(2)-formyl-N(1)-(5-phospho-D-ribosyl)glycinamide(2-) <-> H(+) + 2-(Formamido)-N1-(5-prime-phosphoribosyl)acetamidine + ADP + L-glutamate + phosphate in the intracellular. 5'-Phosphoribosylformylglycinamide:L-glutamine amido-ligase (ADP-forming) (EC 6.3.5.3), encoded by EcWSU1_03366 or MetaCyc_GHCE_3432_MONOMER.
- H(+) + ATP + 2-(Formamido)-N1-(5-prime-phosphoribosyl)acetamidine <-> H(+) + 5-amino-1-(5-phosphonato-D-ribosyl)imidazol-3-ium + ADP + phosphate in the intracellular. 2-(Formamido)-N1-(5-phosphoribosyl)acetamidine cyclo-ligase (ADP-forming) (EC 6.3.3.1), encoded by EcWSU1_03296 or MetaCyc_GHCE_3362_MONOMER.
- 2 H(+) + 5-carboxylatoamino-1-(5-O-phosphonato-D-ribosyl)imidazole(3-) + ADP + phosphate <-> ATP + 5-amino-1-(5-phosphonato-D-ribosyl)imidazol-3-ium + bicarbonate in the intracellular. 5-amino-1-(5-phospho-D-ribosyl)imidazole:carbon-dioxide ligase (ADP-forming) (EC 6.3.4.18), encoded by EcWSU1_01032 or MetaCyc_GHCE_1061_MONOMER.
- 2 H(+) + 5-amino-1-(5-phosphonato-D-ribosyl)imidazole-4-carboxylate <-> CO(2) + 5-amino-1-(5-phosphonato-D-ribosyl)imidazol-3-ium in the intracellular. 1-(5-phospho-D-ribosyl)-5-amino-4-imidazolecarboxylate carboxy-lyase (EC 4.1.1.21), encoded by MetaCyc_GHCE_3346_MONOMER.
- 2 H(+) + H2O + allantoate <-> CO(2) + NH4(+) + (S)-2-ureidoglycine in the intracellular. allantoate amidinohydrolase (decarboxylating) (EC 3.5.3.9), encoded by EcWSU1_01584.
- 2 H(+) + urea + H2O <-> CO(2) + 2 NH4(+) in the intracellular. Urea amidohydrolase (EC 3.5.1.5), encoded by EcWSU1_03843 or EcWSU1_03844 or EcWSU1_03845 or MetaCyc_GHCE_3922_MONOMER or MetaCyc_GHCE_3923_MONOMER or MetaCyc_GHCE_3924_MONOMER.
- 2 H(+) + carbamoyl phosphate(2-) + ADP <-> CO(2) + NH4(+) + ATP in the intracellular. ATP:carbamate phosphotransferase (EC 2.7.2.2), encoded by EcWSU1_00472 or EcWSU1_03473 or MetaCyc_GHCE_489_MONOMER.
- H(+) + 5-hydroxy-2-oxo-4-ureido-2,5-dihydro-1H-imidazole-5-carboxylate <-> CO(2) + Allantoin in the intracellular. 2-oxo-4-hydroxy-4-carboxy-5-ureidoimidazoline decarboxylase (EC 4.1.1.-, 4.1.1.n1), encoded by EcWSU1_01567 or MetaCyc_GHCE_1611_MONOMER.
- H2O + Allantoin <-> H(+) + allantoate in the intracellular. Allantoin amidohydrolase (EC 3.5.2.5), encoded by EcWSU1_01573.
- Allantoin <-> Allantoin in the intracellular. (S)(+)-Allantoin racemase (EC 5.1.99.3), encoded by EcWSU1_01572.
- H(+) + H2O + 2'-deoxyadenosine <-> NH4(+) + 2'-deoxyinosine in the intracellular. Deoxyadenosine aminohydrolase (EC 3.5.4.17, 3.5.4.4), encoded by EcWSU1_01933 or MetaCyc_GHCE_1981_MONOMER.
- hypoxanthine + 2-deoxy-alpha-D-ribose 1-phosphate(2-) <-> phosphate + 2'-deoxyinosine in the intracellular. Deoxyinosine:orthophosphate ribosyltransferase (EC 2.4.2.1, 2.4.2.4), encoded by EcWSU1_00596.
- H(+) + H2O + adenosine <-> NH4(+) + inosine in the intracellular. Adenosine aminohydrolase (EC 3.5.4.4), encoded by EcWSU1_01933 or MetaCyc_GHCE_1981_MONOMER.
- H(+) + IMP(2-) + ADP <-> ATP + inosine in the intracellular. ATP:inosine 5'-phosphotransferase (EC 2.7.1.73), encoded by EcWSU1_01013 or MetaCyc_GHCE_1042_MONOMER.
- inosine + phosphate <-> IMP(2-) + H2O in the intracellular. Inosine 5'-monophosphate phosphohydrolase (EC 3.1.3.1, 3.1.3.31, 3.1.3.5), encoded by EcWSU1_00585 or EcWSU1_01016 or EcWSU1_03164 or EcWSU1_03566.
- H(+) + IMP(2-) + L-aspartate(1-) + GTP <-> 2 H(+) + GDP(2-) + N(6)-(1,2-dicarboxylatoethyl)-AMP(4-) + phosphate in the intracellular. IMP:L-aspartate ligase (GDP-forming) (EC 6.3.4.4), encoded by EcWSU1_00377 or MetaCyc_GHCE_394_MONOMER.
- AMP + fumarate(2-) <-> N(6)-(1,2-dicarboxylatoethyl)-AMP(4-) in the intracellular. N6-(1,2-dicarboxyethyl)AMP AMP-lyase (fumarate-forming) (EC 4.3.2.2), encoded by EcWSU1_01725 or MetaCyc_GHCE_1771_MONOMER.
- H(+) + GMP(3-) + ATP <-> GDP(2-) + ADP in the intracellular. ATP:GMP phosphotransferase (EC 2.7.4.8), encoded by EcWSU1_00092 or MetaCyc_GHCE_93_MONOMER.
- H(+) + guanosine 3',5'-bis(diphosphate) + H2O <-> diphosphate(3-) + GDP(2-) in the intracellular. guanosine-3',5'-bis(diphosphate) 3'-diphosphohydrolase (EC 3.1.7.2), encoded by EcWSU1_00090 or MetaCyc_GHCE_91_MONOMER.
- A 3'-phosphopolynucleotide + phosphate <-> GDP(2-) + A 3'-phosphopolynucleotide in the intracellular. polyribonucleotide:phosphate guanylyltransferase (EC 2.7.7.8), encoded by EcWSU1_03968.
- A 3'-phosphopolynucleotide + phosphate <-> A 3'-phosphopolynucleotide + ADP in the intracellular. polyribonucleotide:phosphate adenylyltransferase (EC 2.7.7.8), encoded by EcWSU1_03968.
- ATP + A 3'-phosphopolynucleotide <-> diphosphate(3-) + A 3'-phosphopolynucleotide in the intracellular. ATP:polynucleotide adenylyltransferase (EC 2.7.7.19, 2.7.7.48, 2.7.7.6), encoded by EcWSU1_00091 or EcWSU1_00211 or EcWSU1_00212 or EcWSU1_04097.
- A 3'-phosphopolynucleotide + GTP <-> diphosphate(3-) + A 3'-phosphopolynucleotide in the intracellular. GTP:RNA guanylyltransferase (DNA-directed) (EC 2.7.7.48, 2.7.7.6), encoded by EcWSU1_00091 or EcWSU1_00211 or EcWSU1_00212 or EcWSU1_04097.
- ATP <-> diphosphate(3-) + 3',5'-cyclic AMP(1-) in the intracellular. ATP diphosphate-lyase (cyclizing; 3',5'-cyclic-AMP-forming) (EC 4.6.1.1), encoded by EcWSU1_04370 or MetaCyc_GHCE_4463_MONOMER.
- diphosphate(3-) + DNA <-> dATP + DNA in the intracellular. Deoxyadenosine 5'-triphosphate:DNA deoxynucleotidyltransferase (DNA-directed) (EC 2.7.7.7), encoded by EcWSU1_00002 or EcWSU1_00583 or EcWSU1_00796 or EcWSU1_00823 or EcWSU1_01006 or EcWSU1_01222 or EcWSU1_01693 or EcWSU1_04019 or EcWSU1_04495.
- thioredoxin + ATP <-> thioredoxin disulfide + H2O + dATP in the intracellular. 2'-Deoxyadenosine 5'-triphosphate:oxydized-thioredoxin 2'-oxidoreductase (EC 1.17.4.2), encoded by EcWSU1_00452.
- ATP + dADP <-> dATP + ADP in the intracellular. ATP:dADP phosphotransferase (EC 2.7.4.6), encoded by EcWSU1_03334 or EcWSU1_01868 or EcWSU1_02779 or MetaCyc_GHCE_3400_MONOMER.
- pyruvate + dATP <-> H(+) + dADP + phosphoenolpyruvate in the intracellular. dATP:pyruvate 2-O-phosphotransferase (EC 2.7.1.40), encoded by EcWSU1_01868 or EcWSU1_02779 or EcWSU1_03334.
- thioredoxin + ADP <-> thioredoxin disulfide + H2O + dADP in the intracellular. 2'-Deoxyadenosine 5'-diphosphate:oxidized-thioredoxin 2'-oxidoreductase (EC 1.17.4.1), encoded by EcWSU1_03123 or EcWSU1_03124 or EcWSU1_03490 or EcWSU1_03491 or MetaCyc_GHCE_3182_MONOMER or MetaCyc_GHCE_3183_MONOMER or MetaCyc_GHCE_3560_MONOMER or MetaCyc_GHCE_3561_MONOMER.
- dADP + ADP <-> ATP + dAMP in the intracellular. ATP:dAMP phosphotransferase (EC 2.7.4.11, 2.7.4.3), encoded by EcWSU1_01011.
- H2O + dAMP <-> 2'-deoxyadenosine + phosphate in the intracellular. 2'-Deoxyadenosine 5'-monophosphate phosphohydrolase (EC 3.1.3.5), encoded by EcWSU1_00585 or EcWSU1_01016 or EcWSU1_03164 or EcWSU1_03566.
- adenine + 2-deoxy-alpha-D-ribose 1-phosphate(2-) <-> 2'-deoxyadenosine + phosphate in the intracellular. Deoxyadenosine:orthophosphate ribosyltransferase (EC 2.4.2.1, 2.4.2.4), encoded by EcWSU1_00596 or MetaCyc_GHCE_617_MONOMER.
- H(+) + dAMP + ADP <-> ATP + 2'-deoxyadenosine in the intracellular. ATP:deoxyadenosine 5'-phosphotransferase (EC 2.7.1.74, 2.7.1.76), encoded by EcWSU1_00585 or EcWSU1_01016 or EcWSU1_03164 or EcWSU1_03566.
- thioredoxin + GTP <-> thioredoxin disulfide + H2O + dGTP(3-) in the intracellular. 2'-Deoxyguanosine 5'-triphosphate:oxydized-thioredoxin 2'-oxidoreductase (EC 1.17.4.2), encoded by EcWSU1_00452.
- H(+) + ATP + dGDP <-> dGTP(3-) + ADP in the intracellular. ATP:dGDP phosphotransferase (EC 2.7.4.6), encoded by EcWSU1_03334 or EcWSU1_01868 or EcWSU1_02779 or MetaCyc_GHCE_3400_MONOMER.
- diphosphate(3-) + DNA <-> dGTP(3-) + DNA in the intracellular. Deoxyguanosine 5'-triphosphate:DNA deoxynucleotidyltransferase (DNA-directed) (EC 2.7.7.7), encoded by EcWSU1_00002 or EcWSU1_00583 or EcWSU1_00796 or EcWSU1_00823 or EcWSU1_01006 or EcWSU1_01222 or EcWSU1_01693 or EcWSU1_04019 or EcWSU1_04495.
- pyruvate + dGTP(3-) <-> H(+) + dGDP + phosphoenolpyruvate in the intracellular. dGTP:pyruvate 2-O-phosphotransferase (EC 2.7.1.40), encoded by EcWSU1_01868 or EcWSU1_02779 or EcWSU1_03334.
- adenine + 5-phosphoribosyl diphosphate <-> diphosphate(3-) + AMP in the intracellular. AMP:diphosphate phospho-D-ribosyltransferase (EC 2.4.2.7, 2.4.2.8), encoded by EcWSU1_01005 or MetaCyc_GHCE_1034_MONOMER.
- 2 H(+) + diphosphate(3-) + GMP(3-) + AMP <-> NH4(+) + 5'-xanthylate(2-) + ATP in the intracellular. Xanthosine-5'-phosphate:ammonia ligase (AMP-forming) (EC 6.3.4.1, 6.3.5.2), encoded by EcWSU1_03319 or MetaCyc_GHCE_80_MONOMER or MetaCyc_GHCE_3385_MONOMER.
- H(+) + adenine + H2O <-> NH4(+) + hypoxanthine in the intracellular. Adenine aminohydrolase (EC 3.5.4.2), encoded by EcWSU1_03026 or MetaCyc_GHCE_3084_MONOMER.
- hypoxanthine + 5-phosphoribosyl diphosphate <-> diphosphate(3-) + IMP(2-) in the intracellular. IMP:diphosphate phospho-D-ribosyltransferase (EC 2.4.2.8), encoded by EcWSU1_00743 or MetaCyc_GHCE_764_MONOMER or MetaCyc_GHCE_876_MONOMER.
- 2 H(+) + GMP(3-) + NADPH <-> IMP(2-) + NH4(+) + NADP(+) in the intracellular. inosine-5'-phosphate:NADP+ oxidoreductase (aminating) (EC 1.6.6.8, 1.7.1.7), encoded by EcWSU1_00717 or MetaCyc_GHCE_738_MONOMER.
- H(+) + NADH(2-) + 5'-xanthylate(2-) <-> IMP(2-) + H2O + NAD(+) in the intracellular. IMP:NAD+ oxidoreductase (EC 1.1.1.205), encoded by EcWSU1_03320 or MetaCyc_GHCE_3386_MONOMER.
- H2O + ITP(3-) <-> H(+) + diphosphate(3-) + IMP(2-) in the intracellular. Inosine 5'-triphosphate pyrophosphohydrolase (EC 3.6.1.-, 3.6.1.19, 3.6.1.8), encoded by EcWSU1_03589 or EcWSU1_03754.
- IMP(2-) + H2O <-> 5-formamido-1-(5-phospho-D-ribosyl)imidazole-4-carboxamide(2-) in the intracellular. IMP 1,2-hydrolase (decyclizing) (EC 2.1.2.3, 3.5.4.10), encoded by EcWSU1_00231 or MetaCyc_GHCE_237_MONOMER.
- 10-formyltetrahydrofolate(2-) + 5-amino-1-(5-phospho-D-ribosyl)imidazole-4-carboxamide(2-) <-> 5-formamido-1-(5-phospho-D-ribosyl)imidazole-4-carboxamide(2-) + (6S)-5,6,7,8-tetrahydrofolate in the intracellular. 10-Formyltetrahydrofolate:5'-phosphoribosyl-5-amino-4-imidazolecarboxamide formyltransferase (EC 2.1.2.3), encoded by EcWSU1_00231 or EcWSU1_02773 or EcWSU1_03297 or MetaCyc_GHCE_237_MONOMER.
- ATP + 5-amino-1-(5-phospho-D-ribosyl)imidazole-4-carboxamide(2-) + formate <-> 5-formamido-1-(5-phospho-D-ribosyl)imidazole-4-carboxamide(2-) + ADP + phosphate in the intracellular. 5-formaminoimidazole-4-carboxamide-1-beta-D-ribofuranosyl 5'-monophosphate synthetase (EC 6.3.4.-), encoded by EcWSU1_00231.
- H(+) + N(2)-formyl-N(1)-(5-phospho-D-ribosyl)glycinamide(2-) + (6S)-5,6,7,8-tetrahydrofolate <-> 10-formyltetrahydrofolate(2-) + N(1)-(5-phospho-D-ribosyl)glycinamide(1-) in the intracellular. 10-Formyltetrahydrofolate:5'-phosphoribosylglycinamide formyltransferase (EC 2.1.2.2), encoded by EcWSU1_02773 or EcWSU1_03297 or EcWSU1_00231 or MetaCyc_GHCE_3363_MONOMER.
- H(+) + N(1)-(5-phospho-D-ribosyl)glycinamide(1-) + ADP + phosphate <-> glycine + ATP + 5-phosphonato-D-ribosylaminium(1-) in the intracellular. 5-Phospho-D-ribosylamine:glycine ligase (ADP-forming) (EC 6.3.4.13), encoded by EcWSU1_00230 or MetaCyc_GHCE_236_MONOMER.
- hypoxanthine + D-ribose 5-phosphate <-> IMP(2-) + H2O in the intracellular. 5'-Inosinate phosphoribohydrolase (EC 3.2.2.12), encoded by EcWSU1_00743.
- 9H-xanthine + 5-phosphoribosyl diphosphate <-> diphosphate(3-) + 5'-xanthylate(2-) in the intracellular. XMP:pyrophosphate phosphoribosyltransferase (EC 2.4.2.22, 2.4.2.8), encoded by EcWSU1_00743 or EcWSU1_00848 or MetaCyc_GHCE_876_MONOMER.
- guanine + 5-phosphoribosyl diphosphate <-> diphosphate(3-) + GMP(3-) in the intracellular. GMP:diphosphate 5-phospho-alpha-D-ribosyltransferase (EC 2.4.2.22, 2.4.2.7, 2.4.2.8), encoded by EcWSU1_00743 or EcWSU1_00848 or EcWSU1_01005 or MetaCyc_GHCE_764_MONOMER or MetaCyc_GHCE_876_MONOMER.
- guanosine + phosphate <-> GMP(3-) + H2O in the intracellular. Guanosine 5'-monophosphate phosphohydrolase (EC 3.1.3.1, 3.1.3.2, 3.1.3.25, 3.1.3.31, 3.1.3.5, 3.1.3.6, 3.6.1.11), encoded by EcWSU1_00585 or EcWSU1_01016 or EcWSU1_03164 or EcWSU1_03566.
- H(+) + GMP(3-) + ADP <-> ATP + guanosine in the intracellular. ATP:guanosine 5'-phosphotransferase (EC 2.7.1.73), encoded by EcWSU1_01013 or MetaCyc_GHCE_1042_MONOMER.
- guanine + alpha-D-ribose 1-phosphate(2-) <-> guanosine + phosphate in the intracellular. guanosine:phosphate alpha-D-ribosyltransferase (EC 2.4.2.1, 2.4.2.15), encoded by EcWSU1_00596.
- H2O + GTP <-> H(+) + diphosphate(3-) + GMP(3-) in the intracellular. GTP diphosphohydrolase (diphosphate-forming) (EC 3.5.4.25, 3.6.1.19, 3.6.1.55, 3.6.1.8, 3.6.1.9), encoded by EcWSU1_03589 or EcWSU1_03754.
- H(+) + ATP + sulfate <-> diphosphate(3-) + adenosine 5'-phosphosulfate in the intracellular. ATP:sulfate adenylyltransferase (EC 2.7.7.4), encoded by EcWSU1_03573 or EcWSU1_03574 or MetaCyc_GHCE_3648_MONOMER or MetaCyc_GHCE_3649_MONOMER.
- H(+) + 3'-phosphoadenosine-5'-phosphosulfate + ADP <-> adenosine 5'-phosphosulfate + ATP in the intracellular. ATP:adenylylsulfate 3'-phosphotransferase (EC 2.7.1.25), encoded by EcWSU1_03572 or EcWSU1_00409 or MetaCyc_GHCE_3647_MONOMER.
- H(+) + diphosphate(3-) + 5'-xanthylate(2-) <-> XTP(3-) + H2O in the intracellular. XTP pyrophosphohydrolase (EC 3.6.1.-, 3.6.1.19), encoded by EcWSU1_03754.
- H2O + ATP <-> H(+) + diphosphate(3-) + AMP in the intracellular. ATP diphosphohydrolase (diphosphate-forming) (EC 3.6.1.8, 6.5.1.1, 6.5.1.3), encoded by EcWSU1_03589.
- dITP + H2O <-> H(+) + diphosphate(3-) + dIMP in the intracellular. 2'-Deoxyinosine-5'-triphosphate pyrophosphohydrolase (EC 3.6.1.-, 3.6.1.19), encoded by EcWSU1_03754.
- diphosphate(3-) + 3',5'-cyclic GMP(1-) <-> GTP in the intracellular. GTP diphosphate-lyase (cyclizing; 3',5'-cyclic-GMP-forming) (EC 4.6.1.1, 4.6.1.2), encoded by EcWSU1_04370.
- 5-phosphoribosyl diphosphate + 5-amino-4-imidazolecarboxyamide <-> diphosphate(3-) + 5-amino-1-(5-phospho-D-ribosyl)imidazole-4-carboxamide(2-) in the intracellular. 1-(5'-Phosphoribosyl)-5-amino-4-imidazolecarboxamide:pyrophosphate phosphoribosyltransferase (EC 2.4.2.7), encoded by EcWSU1_01005.
- (2S)-2-[5-amino-1-(5-O-phosphonato-beta-D-ribosyl)imidazole-4-carboxamido]succinate <-> 5-amino-1-(5-phospho-D-ribosyl)imidazole-4-carboxamide(2-) + fumarate(2-) in the intracellular. 1-(5'-Phosphoribosyl)-5-amino-4-(N-succinocarboxamide)-imidazole AMP-lyase (EC 4.3.2.2), encoded by EcWSU1_01725 or MetaCyc_GHCE_1771_MONOMER.
- H2O + 5'-xanthylate(2-) <-> xanthosine + phosphate in the intracellular. Xanthosine 5'-phosphate phosphohydrolase (EC 3.1.3.5), encoded by EcWSU1_00585 or EcWSU1_01016 or EcWSU1_03164 or EcWSU1_03566.
- 9H-xanthine + alpha-D-ribose 1-phosphate(2-) <-> xanthosine + phosphate in the intracellular. Xanthosine:orthophosphate ribosyltransferase (EC 2.4.2.-, 2.4.2.1), encoded by EcWSU1_00596 or EcWSU1_03241 or MetaCyc_GHCE_617_MONOMER or MetaCyc_GHCE_3307_MONOMER.
- H(+) + NADH(2-) + dioxygen + 7,9-dihydro-1H-purine-2,6,8(3H)-trione <-> 5-hydroxyisouric acid + H2O + NAD(+) in the intracellular. urate,NADH:oxygen oxidoreductase (5-hydroxyisourate forming) (EC 1.14.13.113), encoded by EcWSU1_01566.
- H(+) + 5-hydroxy-2-oxo-4-ureido-2,5-dihydro-1H-imidazole-5-carboxylate <-> 5-hydroxyisouric acid + H2O in the intracellular. 5-hydroxyisourate amidohydrolase (EC 3.5.2.17), encoded by EcWSU1_00076 or EcWSU1_01568 or MetaCyc_GHCE_76_MONOMER or MetaCyc_GHCE_1612_MONOMER.
- H2O + dioxygen + 7,9-dihydro-1H-purine-2,6,8(3H)-trione <-> 5-hydroxyisouric acid + hydrogen peroxide in the intracellular. Urate:oxygen oxidoreductase (EC 1.7.3.3), encoded by EcWSU1_01566.
- H(+) + oxalurate + NADPH <-> (-)-ureidoglycolate + NADP(+) in the intracellular. (S)-Ureidoglycolate:NADP+ oxidoreductase (EC 1.1.1.154), no gene assigned.
- H(+) + H2O + guanine <-> NH4(+) + 9H-xanthine in the intracellular. Guanine aminohydrolase (EC 3.5.4.3), encoded by EcWSU1_01569 or MetaCyc_GHCE_525_MONOMER or MetaCyc_GHCE_1613_MONOMER.
- hypoxanthine + alpha-D-ribose 1-phosphate(2-) <-> inosine + phosphate in the intracellular. inosine:phosphate alpha-D-ribosyltransferase (EC 2.4.2.1, 2.4.2.15, 2.4.2.44), encoded by EcWSU1_00596.
- H(+) + GTP + ADP <-> ATP + GDP(2-) in the intracellular. ATP:GDP phosphotransferase (EC 2.7.4.6, 2.7.4.8), encoded by EcWSU1_03334 or EcWSU1_01868 or EcWSU1_02779 or MetaCyc_GHCE_3400_MONOMER.
- H(+) + H2O + GTP <-> H(+) + GDP(2-) + phosphate in the intracellular. GTP phosphohydrolase (EC 3.6.1.15, 3.6.1.3, 3.6.1.5, 3.6.5.-, 3.6.5.1, 3.6.5.2, 3.6.5.3, 3.6.5.4, 3.6.5.5, 3.6.5.6, 3.6.5.n1), encoded by MetaCyc_GHCE_3529_MONOMER or MetaCyc_GHCE_3832_MONOMER.
- H(+) + AMP + 5-phosphoribosyl diphosphate <-> ATP + D-ribose 5-phosphate in the intracellular. ATP:D-ribose-5-phosphate diphosphotransferase (EC 2.7.6.1), encoded by EcWSU1_02642 or MetaCyc_GHCE_2693_MONOMER.
- alpha-D-ribose 1-phosphate(2-) <-> D-ribose 5-phosphate in the intracellular. D-Ribose 1,5-phosphomutase (EC 5.4.2.2, 5.4.2.7), encoded by EcWSU1_00595 or EcWSU1_01252 or MetaCyc_GHCE_616_MONOMER.
- adenine + D-ribose 5-phosphate <-> AMP + H2O in the intracellular. AMP phosphoribohydrolase (EC 3.2.2.4), encoded by EcWSU1_02932 or MetaCyc_GHCE_2988_MONOMER.
- H2O + ADP-D-ribose <-> 2 H(+) + AMP + D-ribose 5-phosphate in the intracellular. ADP-ribose ribophosphohydrolase (EC 3.6.1.-, 3.6.1.13, 3.6.1.21, 3.6.1.53), encoded by EcWSU1_03825 or EcWSU1_04184 or MetaCyc_GHCE_3904_MONOMER.
- H(+) + (2S)-2-[5-amino-1-(5-O-phosphonato-beta-D-ribosyl)imidazole-4-carboxamido]succinate + ADP + phosphate <-> ATP + L-aspartate(1-) + 5-amino-1-(5-phosphonato-D-ribosyl)imidazole-4-carboxylate in the intracellular. 1-(5-Phosphoribosyl)-5-amino-4-carboxyimidazole:L-aspartate ligase (ADP-forming) (EC 6.3.2.6), encoded by EcWSU1_03280 or MetaCyc_GHCE_3346_MONOMER.
- 5-amino-1-(5-phosphonato-D-ribosyl)imidazole-4-carboxylate <-> 5-carboxylatoamino-1-(5-O-phosphonato-D-ribosyl)imidazole(3-) in the intracellular. 5-carboxyamino-1-(5-phospho-D-ribosyl)imidazole carboxymutase (EC 5.4.99.18), encoded by EcWSU1_01033 or MetaCyc_GHCE_1062_MONOMER.
- ATP + ADP <-> ATP + ADP in the intracellular. ATP:ADP phosphatransferase (EC 2.4.2.12, 2.7.4.6, 3.6.4.10), encoded by EcWSU1_03334 or EcWSU1_01868 or EcWSU1_02779.
- AMP + ATP <-> 2 ADP in the intracellular. ATP:AMP phosphotransferase (EC 2.7.4.3), encoded by EcWSU1_01011 or MetaCyc_GHCE_1040_MONOMER.
- H(+) + ATP + IDP <-> ITP(3-) + ADP in the intracellular. ATP:IDP phosphotransferase (EC 2.7.4.6), encoded by EcWSU1_03334.
- 2 H(+) + guanosine 3',5'-bis(diphosphate) + phosphate <-> H(+) + guanosine 3'-diphosphate 5'-triphosphate + H2O in the intracellular. guanosine 3'-diphosphate 5'-triphosphate 5'-phosphohydrolase (EC 3.6.1.11, 3.6.1.40), encoded by EcWSU1_03299 or EcWSU1_04391 or MetaCyc_GHCE_4488_MONOMER.
- H(+) + AMP + guanosine 3'-diphosphate 5'-triphosphate <-> ATP + GTP in the intracellular. ATP:GTP 3'-diphosphotransferase (EC 2.7.6.5), encoded by EcWSU1_03590 or MetaCyc_GHCE_3665_MONOMER.
- 2 H(+) + 2 ADP <-> P(1),P(4)-bis(5'-adenosyl) tetraphosphate(4-) + H2O in the intracellular. P1,P4-bis(5'-adenosyl)-tetraphosphate nucleotidebisphosphohydrolase (EC 3.6.1.41), encoded by EcWSU1_00664.
- H2O + 2',3'-cyclic GMP <-> H(+) + 3'-GMP in the intracellular. 2',3'-Cyclic GMP 3'-nucleotidohydrolase (EC 3.1.4.16), encoded by EcWSU1_00408.
- H2O + 2',3'-cyclic AMP <-> H(+) + 3'-AMP in the intracellular. 2',3'-Cyclic AMP 3'-nucleotidohydrolase (EC 3.1.4.16), encoded by EcWSU1_00408.
- H2O + ATP <-> H(+) + ADP + phosphate in the intracellular. ATP phosphohydrolase (EC 3.6.3.6), encoded by EcWSU1_03589 or MetaCyc_GHCE_3529_MONOMER or MetaCyc_GHCE_3832_MONOMER or MetaCyc_GHCE_4621_MONOMER or MetaCyc_GHCE_4457_MONOMER.
- dIDP + ATP <-> dITP + ADP in the intracellular. ATP:dIDP phosphotransferase (EC 2.7.4.6), encoded by EcWSU1_03334.
- H(+) + AMP + ADP <-> adenosine + ATP in the intracellular. ATP:adenosine 5'-phosphotransferase (EC 2.7.1.20, 2.7.1.74), encoded by EcWSU1_00585 or EcWSU1_01016 or EcWSU1_03164 or EcWSU1_03566.
- adenosine + phosphate <-> AMP + H2O in the intracellular. Adenosine 5'-monophosphate phosphohydrolase (EC 3.1.3.1, 3.1.3.2, 3.1.3.31, 3.1.3.5, 3.1.3.6, 3.6.1.11, 3.6.1.5, 3.6.1.9), encoded by EcWSU1_00585 or EcWSU1_01016 or EcWSU1_03164 or EcWSU1_03566.
- adenosine + phosphate <-> adenine + alpha-D-ribose 1-phosphate(2-) in the intracellular. Adenosine:phosphate alpha-D-ribosyltransferase (EC 2.4.2.1, 2.4.2.28), encoded by EcWSU1_00596 or MetaCyc_GHCE_617_MONOMER.
- H2O + adenosine <-> adenine + beta-D-ribose in the intracellular. Adenosine ribohydrolase (EC 3.2.2.1, 3.2.2.7, 3.2.2.8), encoded by EcWSU1_00596.
- oxalurate + phosphate <-> carbamoyl phosphate(2-) + oxamate in the intracellular. Carbamoyl-phosphate:oxamate carbamoyltransferase (EC 2.1.3.5), no gene assigned.

Genes: EcWSU1_01868, EcWSU1_02779, EcWSU1_03334, MetaCyc_GHCE_1914_MONOMER, MetaCyc_GHCE_2830_MONOMER, EcWSU1_02642, MetaCyc_GHCE_2693_MONOMER, EcWSU1_00595, EcWSU1_01252, MetaCyc_GHCE_616_MONOMER, EcWSU1_03123, EcWSU1_03124, EcWSU1_03490, EcWSU1_03491, MetaCyc_GHCE_3182_MONOMER, MetaCyc_GHCE_3183_MONOMER, MetaCyc_GHCE_3560_MONOMER, MetaCyc_GHCE_3561_MONOMER, EcWSU1_01584, EcWSU1_03191, MetaCyc_GHCE_3250_MONOMER, EcWSU1_00230, MetaCyc_GHCE_236_MONOMER, EcWSU1_02773, EcWSU1_03297, EcWSU1_00231, MetaCyc_GHCE_3363_MONOMER, EcWSU1_03296, MetaCyc_GHCE_3362_MONOMER, MetaCyc_GHCE_237_MONOMER, EcWSU1_01725, MetaCyc_GHCE_1771_MONOMER, EcWSU1_03280, MetaCyc_GHCE_3346_MONOMER, EcWSU1_03968, EcWSU1_04370, MetaCyc_GHCE_4463_MONOMER, EcWSU1_00091, EcWSU1_00211, EcWSU1_00212, EcWSU1_04097, EcWSU1_00452, EcWSU1_00002, EcWSU1_00583, EcWSU1_00796, EcWSU1_00823, EcWSU1_01006, EcWSU1_01222, EcWSU1_01693, EcWSU1_04019, EcWSU1_04495, MetaCyc_GHCE_3400_MONOMER, EcWSU1_01011, MetaCyc_GHCE_1040_MONOMER, EcWSU1_00377, MetaCyc_GHCE_394_MONOMER, EcWSU1_00585, EcWSU1_01016, EcWSU1_03164, EcWSU1_03566, EcWSU1_01005, MetaCyc_GHCE_1034_MONOMER, EcWSU1_01933, MetaCyc_GHCE_1981_MONOMER, EcWSU1_00596, EcWSU1_02932, MetaCyc_GHCE_2988_MONOMER, EcWSU1_03241, MetaCyc_GHCE_617_MONOMER, MetaCyc_GHCE_3307_MONOMER, EcWSU1_01013, MetaCyc_GHCE_1042_MONOMER, EcWSU1_03026, MetaCyc_GHCE_3084_MONOMER, EcWSU1_00717, MetaCyc_GHCE_738_MONOMER, EcWSU1_03320, MetaCyc_GHCE_3386_MONOMER, EcWSU1_03319, MetaCyc_GHCE_80_MONOMER, MetaCyc_GHCE_3385_MONOMER, MetaCyc_GHCE_865_MONOMER, EcWSU1_00743, MetaCyc_GHCE_764_MONOMER, MetaCyc_GHCE_876_MONOMER, EcWSU1_00848, EcWSU1_00092, MetaCyc_GHCE_93_MONOMER, EcWSU1_01569, MetaCyc_GHCE_525_MONOMER, MetaCyc_GHCE_1613_MONOMER, EcWSU1_01573, EcWSU1_03843, EcWSU1_03844, EcWSU1_03845, MetaCyc_GHCE_3922_MONOMER, MetaCyc_GHCE_3923_MONOMER, MetaCyc_GHCE_3924_MONOMER, EcWSU1_01572, EcWSU1_00076, EcWSU1_01568, MetaCyc_GHCE_76_MONOMER, MetaCyc_GHCE_1612_MONOMER, EcWSU1_00090, MetaCyc_GHCE_91_MONOMER, EcWSU1_03299, EcWSU1_04391, MetaCyc_GHCE_4488_MONOMER, EcWSU1_03590, MetaCyc_GHCE_3665_MONOMER, EcWSU1_00664, EcWSU1_03573, EcWSU1_03574, MetaCyc_GHCE_3648_MONOMER, MetaCyc_GHCE_3649_MONOMER, EcWSU1_03572, EcWSU1_00409, MetaCyc_GHCE_3647_MONOMER, EcWSU1_03366, MetaCyc_GHCE_3432_MONOMER, EcWSU1_03589, EcWSU1_03754, EcWSU1_00408, EcWSU1_00771, MetaCyc_GHCE_792_MONOMER, MetaCyc_GHCE_3529_MONOMER, MetaCyc_GHCE_3832_MONOMER, MetaCyc_GHCE_4621_MONOMER, MetaCyc_GHCE_4457_MONOMER, EcWSU1_03825, EcWSU1_04184, MetaCyc_GHCE_3904_MONOMER, EcWSU1_00472, EcWSU1_03473, MetaCyc_GHCE_489_MONOMER, EcWSU1_01032, MetaCyc_GHCE_1061_MONOMER, EcWSU1_01033, MetaCyc_GHCE_1062_MONOMER, EcWSU1_01567, MetaCyc_GHCE_1611_MONOMER, EcWSU1_01566